# Microbial metabolism in diverse environments - Blastomonas sp. RAC04 (part 3 of 3)
KEGG pathway blas01120
Organism: Blastomonas sp. RAC04 (Prokaryotes > Bacteria > Alphaproteobacteria > Blastomonas)
The steps and any description are KEGG's general ones. This genome's genes are matched to them by orthology.

[Further reactions]
  Androstenedione <=> Androsta-1,4-diene-3,17-dione. Androstenedione + Acceptor <=> Androsta-1,4-diene-3,17-dione + Reduced acceptor (R09884, EC 1.3.99.4). Catalysed by 3-oxosteroid 1-dehydrogenase: BSY18_3610, BSY18_830.
  L-Rhamnofuranose <=> L-Rhamnono-1,4-lactone. L-Rhamnofuranose + NAD+ <=> L-Rhamnono-1,4-lactone + NADH + H+ (R03942, EC 1.1.1.173). Catalysed by L-rhamnose 1-dehydrogenase: BSY18_1707.
  L-Rhamnonate <=> 2-Dehydro-3-deoxy-L-rhamnonate. L-Rhamnonate <=> 2-Dehydro-3-deoxy-L-rhamnonate + H2O (R03774, EC 4.2.1.90). Catalysed by L-rhamnonate dehydratase: rhmD (BSY18_1709).
  2-Dehydro-3-deoxy-L-rhamnonate <=> 2,4-Diketo-3-deoxy-L-fuconate. 2-Dehydro-3-deoxy-L-rhamnonate + NAD+ <=> 2,4-Diketo-3-deoxy-L-fuconate + NADH + H+ (R11339, EC 1.1.1.401). Catalysed by 2-dehydro-3-deoxy-L-rhamnonate dehydrogenase (NAD+): BSY18_1711.
  2,4-Diketo-3-deoxy-L-fuconate <=> (S)-Lactate. 2,4-Diketo-3-deoxy-L-fuconate + H2O <=> (S)-Lactate + Pyruvate (R10691, EC 3.7.1.26). Catalysed by 2,4-didehydro-3-deoxy-L-rhamnonate hydrolase: BSY18_1710.
  D-Mannonate <=> D-Fructuronate. D-Mannonate + NAD+ <=> D-Fructuronate + NADH + H+ (R02454, EC 1.1.1.57). Catalysed by fructuronate reductase: BSY18_153.
  Cyclohexanone <=> epsilon-Caprolactone. Cyclohexanone + Oxygen + NADPH + H+ <=> epsilon-Caprolactone + NADP+ + H2O (R02231, EC 1.14.13.22). Catalysed by cyclohexanone monooxygenase: BSY18_771.
  epsilon-Caprolactone <=> 6-Hydroxyhexanoic acid. epsilon-Caprolactone + H2O <=> 6-Hydroxyhexanoic acid (R03751, EC 3.1.1.17). Catalysed by gluconolactonase: BSY18_1270.
  N-Succinyl-LL-2,6-diaminoheptanedioate <=> LL-2,6-Diaminoheptanedioate. N-Succinyl-LL-2,6-diaminoheptanedioate + H2O <=> Succinate + LL-2,6-Diaminoheptanedioate (R02734, EC 3.5.1.18). Catalysed by succinyl-diaminopimelate desuccinylase: dapE (BSY18_2789).
  LL-2,6-Diaminoheptanedioate <=> meso-2,6-Diaminoheptanedioate (R02735, EC 5.1.1.7). Catalysed by diaminopimelate epimerase: dapF (BSY18_270).
  meso-2,6-Diaminoheptanedioate <=> L-Lysine. meso-2,6-Diaminoheptanedioate <=> L-Lysine + CO2 (R00451, EC 4.1.1.20). Catalysed by diaminopimelate decarboxylase: lysA (BSY18_1151), BSY18_2084.
  Vanillate <=> 3,4-Dihydroxybenzoate. Vanillate + Oxygen + NADH + H+ <=> 3,4-Dihydroxybenzoate + NAD+ + H2O + Formaldehyde (R05274, EC 1.14.13.82). Catalysed by vanillate monooxygenase: BSY18_3501.
  Vanillate <=> 5-Carboxyvanillic acid. 5-Carboxyvanillic acid <=> Vanillate + CO2 (R09278). Catalysed by 5-carboxyvanillate decarboxylase: BSY18_3495.
  2-Hydroxycyclohexan-1-one <=> 1-Oxa-2-oxo-3-hydroxycycloheptane. NADPH + 2-Hydroxycyclohexan-1-one + H+ + Oxygen <=> NADP+ + 1-Oxa-2-oxo-3-hydroxycycloheptane + H2O (R06622, EC 1.14.13.22). Catalysed by cyclohexanone monooxygenase: BSY18_771.
  2-Carboxy-2,5-dihydro-5-oxofuran-2-acetate <=> 2-Oxo-2,3-dihydrofuran-5-acetate. 2-Carboxy-2,5-dihydro-5-oxofuran-2-acetate <=> 2-Oxo-2,3-dihydrofuran-5-acetate + CO2 (R03470, EC 4.1.1.44). Catalysed by 4-carboxymuconolactone decarboxylase: BSY18_2448, BSY18_825.
  D-Allose 6-phosphate <=> D-Allulose 6-phosphate (R09030, EC 5.3.1.6). Catalysed by ribose 5-phosphate isomerase B: rpiB.
  3-Hydroxy-3-(4-methylpent-3-en-1-yl)glutaryl-CoA <=> 7-Methyl-3-oxo-6-octenoyl-CoA. 3-Hydroxy-3-(4-methylpent-3-en-1-yl)glutaryl-CoA <=> 7-Methyl-3-oxo-6-octenoyl-CoA + Acetate (R08090, EC 4.1.3.4). Catalysed by hydroxymethylglutaryl-CoA lyase: BSY18_2247, BSY18_3117.
  7-Methyl-3-oxo-6-octenoyl-CoA <=> 5-Methylhex-4-enoyl-CoA + Acetyl-CoA. 7-Methyl-3-oxo-6-octenoyl-CoA + CoA <=> 5-Methylhex-4-enoyl-CoA + Acetyl-CoA (R08091, EC 2.3.1.16). Catalysed by acetyl-CoA acyltransferase: BSY18_1521, BSY18_915.
  (2E)-5-Methylhexa-2,4-dienoyl-CoA <=> 3-Hydroxy-5-methylhex-4-enoyl-CoA. (2E)-5-Methylhexa-2,4-dienoyl-CoA + H2O <=> 3-Hydroxy-5-methylhex-4-enoyl-CoA (R08093, EC 4.2.1.17). Catalysed by enoyl-CoA hydratase: BSY18_1484; 3-hydroxyacyl-CoA dehydrogenase / enoyl-CoA hydratase / 3-hydroxybutyryl-CoA epimerase: BSY18_2427.
  3-Hydroxy-5-methylhex-4-enoyl-CoA <=> 5-Methyl-3-oxo-4-hexenoyl-CoA. 3-Hydroxy-5-methylhex-4-enoyl-CoA + NAD+ <=> 5-Methyl-3-oxo-4-hexenoyl-CoA + NADH + H+ (R08094, EC 1.1.1.35). Catalysed by 3-hydroxyacyl-CoA dehydrogenase / enoyl-CoA hydratase / 3-hydroxybutyryl-CoA epimerase: BSY18_2427.
  5-Methyl-3-oxo-4-hexenoyl-CoA <=> 3-Methylcrotonyl-CoA. 5-Methyl-3-oxo-4-hexenoyl-CoA + CoA <=> 3-Methylcrotonyl-CoA + Acetyl-CoA (R08095, EC 2.3.1.16). Catalysed by acetyl-CoA acyltransferase: BSY18_1521, BSY18_915.
  4-Hydroxyphenylglyoxylate <=> 4-Hydroxybenzaldehyde. 4-Hydroxyphenylglyoxylate <=> 4-Hydroxybenzaldehyde + CO2 (R02672, EC 4.1.1.7). Catalysed by benzoylformate decarboxylase: BSY18_3475.
  O-Phospho-L-serine <=> 3-Phosphonooxypyruvate. O-Phospho-L-serine + 2-Oxoglutarate <=> 3-Phosphonooxypyruvate + L-Glutamate (R04173, EC 2.6.1.52). Catalysed by phosphoserine aminotransferase: BSY18_233.
  2,3,4,5-Tetrahydrodipicolinate <=> (2S,4S)-4-Hydroxy-2,3,4,5-tetrahydrodipicolinate. 2,3,4,5-Tetrahydrodipicolinate + NAD+ + H2O <=> (2S,4S)-4-Hydroxy-2,3,4,5-tetrahydrodipicolinate + NADH + H+ (R04198, EC 1.17.1.8). Catalysed by 4-hydroxy-tetrahydrodipicolinate reductase: dapB (BSY18_3267).
  2,3,4,5-Tetrahydrodipicolinate <=> (2S,4S)-4-Hydroxy-2,3,4,5-tetrahydrodipicolinate. 2,3,4,5-Tetrahydrodipicolinate + NADP+ + H2O <=> (2S,4S)-4-Hydroxy-2,3,4,5-tetrahydrodipicolinate + NADPH + H+ (R04199, EC 1.17.1.8). Catalysed by 4-hydroxy-tetrahydrodipicolinate reductase: dapB.
  3-Chloro-cis,cis-muconate <=> Protoanemonin. 3-Chloro-cis,cis-muconate <=> Protoanemonin + Hydrochloric acid + CO2 (R05390, EC 5.5.1.1). Catalysed by muconate cycloisomerase: BSY18_3986.
  Protoanemonin <=> cis-Acetylacrylate. Protoanemonin + H2O <=> cis-Acetylacrylate (R05510, EC 3.1.1.45). Catalysed by carboxymethylenebutenolidase: BSY18_2980.
  2-Hydroxy-2-hydropyrone-4,6-dicarboxylate <=> 2-Pyrone-4,6-dicarboxylate. 2-Hydroxy-2-hydropyrone-4,6-dicarboxylate + NAD+ <=> 2-Pyrone-4,6-dicarboxylate + NADH + H+ (R04278, EC 1.1.1.312). Catalysed by 2-hydroxy-4-carboxymuconate semialdehyde hemiacetal dehydrogenase: BSY18_3525.
  2-Pyrone-4,6-dicarboxylate <=> (1E)-4-Oxobut-1-ene-1,2,4-tricarboxylate. 2-Pyrone-4,6-dicarboxylate + H2O <=> (1E)-4-Oxobut-1-ene-1,2,4-tricarboxylate (R04277, EC 3.1.1.57). Catalysed by 2-pyrone-4,6-dicarboxylate lactonase: ligI (BSY18_3517).
  2-Hydroxy-2-hydropyrone-4,6-dicarboxylate <=> 2-Pyrone-4,6-dicarboxylate. 2-Hydroxy-2-hydropyrone-4,6-dicarboxylate + NADP+ <=> 2-Pyrone-4,6-dicarboxylate + NADPH + H+ (R04279, EC 1.1.1.312). Catalysed by 2-hydroxy-4-carboxymuconate semialdehyde hemiacetal dehydrogenase: BSY18_3525.
  2,3,4,5-Tetrahydrodipicolinate <=> N-Succinyl-2-L-amino-6-oxoheptanedioate. Succinyl-CoA + 2,3,4,5-Tetrahydrodipicolinate + H2O <=> CoA + N-Succinyl-2-L-amino-6-oxoheptanedioate (R04365, EC 2.3.1.117). Catalysed by 2,3,4,5-tetrahydropyridine-2,6-dicarboxylate N-succinyltransferase: dapD (BSY18_3017).
  N-Succinyl-LL-2,6-diaminoheptanedioate <=> N-Succinyl-2-L-amino-6-oxoheptanedioate. N-Succinyl-LL-2,6-diaminoheptanedioate + 2-Oxoglutarate <=> N-Succinyl-2-L-amino-6-oxoheptanedioate + L-Glutamate (R04475, EC 2.6.1.17). Catalysed by acetylornithine/N-succinyldiaminopimelate aminotransferase: argD (BSY18_3542); N-succinyldiaminopimelate aminotransferase: BSY18_142.
  4-Carboxy-4-hydroxy-2-oxoadipate <=> (1E,3E)-4-Hydroxybuta-1,3-diene-1,2,4-tricarboxylate. 4-Carboxy-4-hydroxy-2-oxoadipate <=> (1E)-4-Oxobut-1-ene-1,2,4-tricarboxylate + H2O (R04478, EC 4.2.1.83). Catalysed by 4-oxalmesaconate hydratase: BSY18_3522.
  (1E,3E)-4-Hydroxybuta-1,3-diene-1,2,4-tricarboxylate <=> (1E)-4-Oxobut-1-ene-1,2,4-tricarboxylate. (1E)-4-Oxobut-1-ene-1,2,4-tricarboxylate <=> (1E,3E)-4-Hydroxybuta-1,3-diene-1,2,4-tricarboxylate (R07839, EC 5.3.2.8). Catalysed by 4-oxalomesaconate tautomerase: BSY18_3518.
  cis-4-Carboxymethylenebut-2-en-4-olide <=> 2-Maleylacetate. cis-4-Carboxymethylenebut-2-en-4-olide + H2O <=> 2-Maleylacetate (R03893, EC 3.1.1.45). Catalysed by carboxymethylenebutenolidase: BSY18_2980.
  1,2-Dichloroethane <=> 2-Chloroethanol. 1,2-Dichloroethane + H2O <=> 2-Chloroethanol + Hydrochloric acid (R05284, EC 3.8.1.5). Catalysed by haloalkane dehalogenase: BSY18_1050, dhlA (BSY18_475).
  Chloroacetaldehyde <=> Chloroacetic acid. Chloroacetaldehyde + NAD+ + H2O <=> Chloroacetic acid + NADH + H+ (R05286, EC 1.2.1.3). Catalysed by aldehyde dehydrogenase (NAD+): BSY18_2500, BSY18_3661, BSY18_760, BSY18_798.
  4-Methylmuconolactone <=> 3-Methyl-cis,cis-hexadienedioate (R05300, EC 5.5.1.1). Catalysed by muconate cycloisomerase: BSY18_3986.
  trans-1,3-Dichloropropene <=> trans-3-Chloro-2-propene-1-ol. trans-1,3-Dichloropropene + H2O <=> trans-3-Chloro-2-propene-1-ol + Hydrochloric acid (R05367, EC 3.8.1.5). Catalysed by haloalkane dehalogenase: BSY18_1050, dhlA.
  trans-3-Chloro-2-propene-1-ol <=> trans-3-Chloroallyl aldehyde. trans-3-Chloro-2-propene-1-ol + NAD+ <=> trans-3-Chloroallyl aldehyde + NADH + H+ (R05233, EC 1.1.1.1). Catalysed by S-(hydroxymethyl)glutathione dehydrogenase / alcohol dehydrogenase: BSY18_1115, BSY18_2857, BSY18_3660.
  trans-3-Chloroallyl aldehyde <=> trans-3-Chloroacrylic acid. trans-3-Chloroallyl aldehyde + H2O <=> trans-3-Chloroacrylic acid + 2 H+ (R05237, EC 1.2.1.3). Catalysed by aldehyde dehydrogenase (NAD+): BSY18_2500, BSY18_3661, BSY18_760, BSY18_798.
  cis-1,3-Dichloropropene <=> cis-3-Chloro-2-propene-1-ol. cis-1,3-Dichloropropene + H2O <=> cis-3-Chloro-2-propene-1-ol + Hydrochloric acid (R05368, EC 3.8.1.5). Catalysed by haloalkane dehalogenase: BSY18_1050, dhlA.
  cis-3-Chloro-2-propene-1-ol <=> cis-3-Chloroallyl aldehyde. cis-3-Chloro-2-propene-1-ol + NAD+ <=> cis-3-Chloroallyl aldehyde + NADH + H+ (R05234, EC 1.1.1.1). Catalysed by S-(hydroxymethyl)glutathione dehydrogenase / alcohol dehydrogenase: BSY18_1115, BSY18_2857, BSY18_3660.
  cis-3-Chloroallyl aldehyde <=> cis-3-Chloroacrylic acid. cis-3-Chloroallyl aldehyde + H2O <=> cis-3-Chloroacrylic acid + 2 H+ (R05238, EC 1.2.1.3). Catalysed by aldehyde dehydrogenase (NAD+): BSY18_2500, BSY18_3661, BSY18_760, BSY18_798.
  1,3,4,6-Tetrachloro-1,4-cyclohexadiene <=> 2,4,5-Trichloro-2,5-cyclohexadiene-1-ol. 1,3,4,6-Tetrachloro-1,4-cyclohexadiene + H2O <=> 2,4,5-Trichloro-2,5-cyclohexadiene-1-ol + Hydrochloric acid (R05369, EC 3.8.1.5). Catalysed by haloalkane dehalogenase: BSY18_1050, dhlA.
  2,4,5-Trichloro-2,5-cyclohexadiene-1-ol <=> 2,5-Dichloro-2,5-cyclohexadiene-1,4-diol. 2,4,5-Trichloro-2,5-cyclohexadiene-1-ol + H2O <=> 2,5-Dichloro-2,5-cyclohexadiene-1,4-diol + Hydrochloric acid (R05370, EC 3.8.1.5). Catalysed by haloalkane dehalogenase: BSY18_1050, dhlA.
  Phenylacetaldehyde <=> Phenylacetic acid. Phenylacetaldehyde + NAD+ + H2O <=> Phenylacetic acid + NADH + H+ (R02536, EC 1.2.1.39). Catalysed by phenylacetaldehyde dehydrogenase: BSY18_2917, BSY18_2921, BSY18_3499.
  Benzoylacetyl-CoA <=> Benzoyl-CoA. Benzoylacetyl-CoA + CoA <=> Benzoyl-CoA + Acetyl-CoA (R05506, EC 2.3.1.16). Catalysed by acetyl-CoA acyltransferase: BSY18_1521, BSY18_915.
  3-(3-Hydroxyphenyl)propanoic acid <=> 3-(2,3-Dihydroxyphenyl)propanoate. 3-(3-Hydroxyphenyl)propanoic acid + Oxygen + NADH + H+ <=> 3-(2,3-Dihydroxyphenyl)propanoate + H2O + NAD+ (R06786, EC 1.14.13.127). Catalysed by 3-(3-hydroxy-phenyl)propionate hydroxylase: BSY18_2911.
  Phenylpropanoate <=> cis-3-(Carboxy-ethyl)-3,5-cyclo-hexadiene-1,2-diol. Phenylpropanoate + Oxygen + NADH + H+ <=> cis-3-(Carboxy-ethyl)-3,5-cyclo-hexadiene-1,2-diol + NAD+ (R06782, EC 1.14.12.19). Catalysed by 3-phenylpropionate/trans-cinnamate dioxygenase ferredoxin reductase component: BSY18_317; 3-phenylpropionate/trans-cinnamate dioxygenase ferredoxin component: BSY18_2730, BSY18_733.
  4-Chlorocatechol <=> 3-Chloro-cis,cis-muconate. 4-Chlorocatechol + Oxygen <=> 3-Chloro-cis,cis-muconate (R04258, EC 1.13.11.1). Catalysed by catechol 1,2-dioxygenase: BSY18_3984.
  cis-2-Chloro-4-carboxymethylenebut-2-en-1,4-olide <=> 2-Chloromaleylacetate. cis-2-Chloro-4-carboxymethylenebut-2-en-1,4-olide + H2O <=> 2-Chloromaleylacetate (R05511, EC 3.1.1.45). Catalysed by carboxymethylenebutenolidase: BSY18_2980.
  trans-4-Carboxymethylenebut-2-en-4-olide <=> 2-Maleylacetate. trans-4-Carboxymethylenebut-2-en-4-olide + H2O <=> 2-Maleylacetate (R06838, EC 3.1.1.45). Catalysed by carboxymethylenebutenolidase: BSY18_2980.
  Urea-1-carboxylate <=> CO2. Urea-1-carboxylate + H2O <=> 2 CO2 + 2 Ammonia (R00005, EC 3.5.1.54). Catalysed by allophanate hydrolase: atzF (BSY18_2817).
  D-Mannonate <=> 2-Dehydro-3-deoxy-D-gluconate. D-Mannonate <=> 2-Dehydro-3-deoxy-D-gluconate + H2O (R05606, EC 4.2.1.8). Catalysed by mannonate dehydratase: BSY18_1349.
  Ferulate <=> Feruloyl-CoA. Ferulate + CoA + ATP <=> Feruloyl-CoA + Products of ATP breakdown (R05744, EC 6.2.1.34). Catalysed by trans-feruloyl-CoA synthase: BSY18_3601.
  N-Cyclohexylformamide <=> Cyclohexyl isocyanide. N-Cyclohexylformamide <=> Cyclohexyl isocyanide + H2O (R05771, EC 4.2.1.103). Catalysed by cyclohexyl-isocyanide hydratase: BSY18_1137.
  Limonene-1,2-epoxide <=> Limonene-1,2-diol. Limonene-1,2-epoxide + H2O <=> Limonene-1,2-diol (R05784, EC 3.3.2.8). Catalysed by limonene-1,2-epoxide hydrolase: BSY18_2455, BSY18_2461.
  2,5-Dichloro-carboxymethylenebut-2-en-4-olide <=> 2,5-Dichloro-4-oxohex-2-enedioate. 2,5-Dichloro-carboxymethylenebut-2-en-4-olide + H2O <=> 2,5-Dichloro-4-oxohex-2-enedioate (R06835, EC 3.1.1.45). Catalysed by carboxymethylenebutenolidase: BSY18_2980.
  1-Hydroxymethylnaphthalene <=> 1-Naphthaldehyde. 1-Hydroxymethylnaphthalene + NAD+ <=> 1-Naphthaldehyde + NADH + H+ (R06917, EC 1.1.1.1). Catalysed by S-(hydroxymethyl)glutathione dehydrogenase / alcohol dehydrogenase: BSY18_1115, BSY18_2857, BSY18_3660.
  (2-Naphthyl)methanol <=> 2-Naphthaldehyde. (2-Naphthyl)methanol + NAD+ <=> 2-Naphthaldehyde + NADH + H+ (R06927, EC 1.1.1.1). Catalysed by S-(hydroxymethyl)glutathione dehydrogenase / alcohol dehydrogenase: BSY18_1115, BSY18_2857, BSY18_3660.
  2-Phenylacetamide <=> Phenylacetic acid. 2-Phenylacetamide + H2O <=> Phenylacetic acid + Ammonia (R02540, EC 3.5.1.4). Catalysed by amidase: BSY18_1808.
  alpha-Oxo-benzeneacetic acid <=> Benzaldehyde. alpha-Oxo-benzeneacetic acid <=> Benzaldehyde + CO2 (R01764, EC 4.1.1.7). Catalysed by benzoylformate decarboxylase: BSY18_3475.
  beta-1,2,3,4,5,6-Hexachlorocyclohexane <=> beta-2,3,4,5,6-Pentachlorocyclohexanol. beta-1,2,3,4,5,6-Hexachlorocyclohexane + H2O <=> beta-2,3,4,5,6-Pentachlorocyclohexanol + Hydrochloric acid (R07669, EC 3.8.1.5). Catalysed by haloalkane dehalogenase: BSY18_1050, dhlA.
  beta-2,3,4,5,6-Pentachlorocyclohexanol <=> beta-2,3,5,6-Tetrachloro-1,4-cyclohexanediol. beta-2,3,4,5,6-Pentachlorocyclohexanol + H2O <=> beta-2,3,5,6-Tetrachloro-1,4-cyclohexanediol + Hydrochloric acid (R07670, EC 3.8.1.5). Catalysed by haloalkane dehalogenase: BSY18_1050, dhlA.
  Thiobenzamide <=> Thiobenzamide S-oxide. Thiobenzamide + Oxygen + NADPH + H+ <=> Thiobenzamide S-oxide + NADP+ + H2O (R07836, EC 1.14.13.-). Catalysed by monooxygenase: BSY18_2019, BSY18_2387.
  Thiobenzamide S-oxide <=> Thiobenzamide S,S-dioxide. Thiobenzamide S-oxide + NADPH + H+ + Oxygen <=> Thiobenzamide S,S-dioxide + NADP+ + H2O (R07837, EC 1.14.13.-). Catalysed by monooxygenase: BSY18_2019, BSY18_2387.
  Benzamide <=> Benzoate. Benzamide + H2O <=> Benzoate + Ammonia (R05590, EC 3.5.1.4). Catalysed by amidase: BSY18_1808.
  Trinitrotoluene <=> 4-Hydroxylamino-2,6-dinitrotoluene. Trinitrotoluene + 2 NADPH + 2 H+ <=> 4-Hydroxylamino-2,6-dinitrotoluene + 2 NADP+ + H2O (R08014, EC 1.-.-.-). Catalysed by N-ethylmaleimide reductase: BSY18_2568.
  Trinitrotoluene <=> 4-Hydroxylamino-2,6-dinitrotoluene. Trinitrotoluene + 2 NADH + 2 H+ <=> 4-Hydroxylamino-2,6-dinitrotoluene + 2 NAD+ + H2O (R08017, EC 1.-.-.-). Catalysed by N-ethylmaleimide reductase: BSY18_2568.
  Trinitrotoluene <=> 2-Hydroxylamino-4,6-dinitrotoluene. Trinitrotoluene + 2 NADH + 2 H+ <=> 2-Hydroxylamino-4,6-dinitrotoluene + 2 NAD+ + H2O (R08042, EC 1.-.-.-). Catalysed by N-ethylmaleimide reductase: BSY18_2568.
  2-Fluorobenzoate <=> 2-Fluorocyclohexadiene-cis,cis-1,2-diol-1-carboxylate. 2-Fluorobenzoate + NADH + H+ + Oxygen <=> 2-Fluorocyclohexadiene-cis,cis-1,2-diol-1-carboxylate + NAD+ (R08100, EC 1.14.12.10). Catalysed by benzoate/toluate 1,2-dioxygenase subunit alpha: BSY18_3476, BSY18_3983; benzoate/toluate 1,2-dioxygenase subunit beta: BSY18_3478, benB.
  2-Fluorobenzoate <=> 6-Fluorocyclohexadiene-cis,cis-1,2-diol-1-carboxylate. 2-Fluorobenzoate + NADH + H+ + Oxygen <=> 6-Fluorocyclohexadiene-cis,cis-1,2-diol-1-carboxylate + NAD+ (R08101, EC 1.14.12.10). Catalysed by benzoate/toluate 1,2-dioxygenase subunit alpha: BSY18_3476, BSY18_3983; benzoate/toluate 1,2-dioxygenase subunit beta: BSY18_3478, benB.
  3-Fluorocatechol <=> 2-Fluoro-cis,cis-muconate. 3-Fluorocatechol + Oxygen <=> 2-Fluoro-cis,cis-muconate (R08114, EC 1.13.11.1). Catalysed by catechol 1,2-dioxygenase: BSY18_3984.
  5-Fluoromuconolactone <=> 2-Maleylacetate. 5-Fluoromuconolactone + H2O <=> 2-Maleylacetate + Hydrofluoric acid (R08120, EC 3.1.1.45). Catalysed by carboxymethylenebutenolidase: BSY18_2980.
  4-Fluorocatechol <=> 3-Fluoro-cis,cis-muconate. 4-Fluorocatechol + Oxygen <=> 3-Fluoro-cis,cis-muconate (R08115, EC 1.13.11.1). Catalysed by catechol 1,2-dioxygenase: BSY18_3984.
  3-Fluoro-cis,cis-muconate <=> 4-Fluoromuconolactone (R08116, EC 5.5.1.1). Catalysed by muconate cycloisomerase: BSY18_3986.
  4-Fluoromuconolactone <=> 2-Maleylacetate. 4-Fluoromuconolactone + H2O <=> 2-Maleylacetate + Hydrofluoric acid (R08121, EC 3.1.1.45). Catalysed by carboxymethylenebutenolidase: BSY18_2980.
  3-Fluorobenzoate <=> 3-Fluorocyclohexadiene-cis,cis-1,2-diol-1-carboxylate. 3-Fluorobenzoate + NADH + Oxygen + H+ <=> 3-Fluorocyclohexadiene-cis,cis-1,2-diol-1-carboxylate + NAD+ (R08108, EC 1.14.12.10). Catalysed by benzoate/toluate 1,2-dioxygenase subunit alpha: BSY18_3476, BSY18_3983; benzoate/toluate 1,2-dioxygenase subunit beta: BSY18_3478, benB.
  3-Fluorocyclohexadiene-cis,cis-1,2-diol-1-carboxylate <=> 3-Fluorocatechol. 3-Fluorocyclohexadiene-cis,cis-1,2-diol-1-carboxylate + NAD+ <=> 3-Fluorocatechol + NADH + CO2 + H+ (R08111, EC 1.3.1.25). Catalysed by dihydroxycyclohexadiene carboxylate dehydrogenase: BSY18_3981.
  3-Fluorobenzoate <=> 5-Fluorocyclohexadiene-cis,cis-1,2-diol-1-carboxylate. 3-Fluorobenzoate + NADH + H+ + Oxygen <=> 5-Fluorocyclohexadiene-cis,cis-1,2-diol-1-carboxylate + NAD+ (R08109, EC 1.14.12.10). Catalysed by benzoate/toluate 1,2-dioxygenase subunit alpha: BSY18_3476, BSY18_3983; benzoate/toluate 1,2-dioxygenase subunit beta: BSY18_3478, benB.
  5-Fluorocyclohexadiene-cis,cis-1,2-diol-1-carboxylate <=> 4-Fluorocatechol. 5-Fluorocyclohexadiene-cis,cis-1,2-diol-1-carboxylate + NAD+ <=> 4-Fluorocatechol + NADH + CO2 + H+ (R08112, EC 1.3.1.25). Catalysed by dihydroxycyclohexadiene carboxylate dehydrogenase: BSY18_3981.
  4-Fluorobenzoate <=> 4-Fluorocyclohexadiene-cis,cis-1,2-diol-1-carboxylate. 4-Fluorobenzoate + NADH + H+ + Oxygen <=> 4-Fluorocyclohexadiene-cis,cis-1,2-diol-1-carboxylate + NAD+ (R08110, EC 1.14.12.10). Catalysed by benzoate/toluate 1,2-dioxygenase subunit alpha: BSY18_3476, BSY18_3983; benzoate/toluate 1,2-dioxygenase subunit beta: BSY18_3478, benB.
  4-Fluorocyclohexadiene-cis,cis-1,2-diol-1-carboxylate <=> 4-Fluorocatechol. 4-Fluorocyclohexadiene-cis,cis-1,2-diol-1-carboxylate + NAD+ <=> 4-Fluorocatechol + NADH + CO2 + H+ (R08113, EC 1.3.1.25). Catalysed by dihydroxycyclohexadiene carboxylate dehydrogenase: BSY18_3981.
  Tetrachlorocatechol <=> Tetrachloro-cis,cis-muconate. Tetrachlorocatechol + Oxygen <=> Tetrachloro-cis,cis-muconate (R09134, EC 1.13.11.1). Catalysed by catechol 1,2-dioxygenase: BSY18_3984.
  2,3,5-Trichlorodienelactone <=> 2,3,5-Trichloromaleylacetate. 2,3,5-Trichlorodienelactone + H2O <=> 2,3,5-Trichloromaleylacetate (R09136, EC 3.1.1.45). Catalysed by carboxymethylenebutenolidase: BSY18_2980.
  3-Chloro-2-methyldienelactone <=> 3-Chloro-2-methylmaleylacetate. 3-Chloro-2-methyldienelactone + H2O <=> 3-Chloro-2-methylmaleylacetate (R09220, EC 3.1.1.45). Catalysed by carboxymethylenebutenolidase: BSY18_2980.
  2-Chloro-5-methyl-cis-dienelactone <=> 2-Chloro-5-methylmaleylacetate. 2-Chloro-5-methyl-cis-dienelactone + H2O <=> 2-Chloro-5-methylmaleylacetate (R09222, EC 3.1.1.45). Catalysed by carboxymethylenebutenolidase: BSY18_2980.
  3-O-Methylgallate <=> 2-Pyrone-4,6-dicarboxylate. 3-O-Methylgallate + Oxygen <=> 2-Pyrone-4,6-dicarboxylate + Methanol (R04280, EC 1.13.11.8). Catalysed by protocatechuate 4,5-dioxygenase, alpha chain: ligA; protocatechuate 4,5-dioxygenase, beta chain: ligB.
  Gallate <=> (1E)-4-Oxobut-1-ene-1,2,4-tricarboxylate. Gallate + Oxygen <=> (1E)-4-Oxobut-1-ene-1,2,4-tricarboxylate (R09565, EC 1.13.11.8). Catalysed by protocatechuate 4,5-dioxygenase, alpha chain: ligA; protocatechuate 4,5-dioxygenase, beta chain: ligB.
  3-O-Methylgallate <=> 4-Carboxy-2-hydroxy-6-methoxy-6-oxohexa-2,4-dienoate. 3-O-Methylgallate + Oxygen <=> 4-Carboxy-2-hydroxy-6-methoxy-6-oxohexa-2,4-dienoate (R09272, EC 1.13.11.8). Catalysed by protocatechuate 4,5-dioxygenase, alpha chain: ligA; protocatechuate 4,5-dioxygenase, beta chain: ligB.
  (4S)-Limonene-1,2-epoxide <=> (1R,2R,4S)-Limonene-1,2-diol. (4S)-Limonene-1,2-epoxide + H2O <=> (1R,2R,4S)-Limonene-1,2-diol (R09387, EC 3.3.2.8). Catalysed by limonene-1,2-epoxide hydrolase: BSY18_2455, BSY18_2461.
  Methanesulfonic acid <=> Sulfite. Methanesulfonic acid + Reduced FMN + Oxygen <=> FMN + Sulfite + H2O + Formaldehyde (R10206, EC 1.14.14.34, 1.14.14.5). Catalysed by FMN reductase: BSY18_2483, BSY18_3697.
  L-Rhamnose <=> L-Rhamnono-1,4-lactone. L-Rhamnose + NADP+ <=> L-Rhamnono-1,4-lactone + NADPH + H+ (R10788, EC 1.1.1.377, 1.1.1.378). Catalysed by L-rhamnose 1-dehydrogenase: BSY18_1707.
  L-Rhamnose <=> L-Rhamnono-1,4-lactone. L-Rhamnose + NAD+ <=> L-Rhamnono-1,4-lactone + NADH + H+ (R10995, EC 1.1.1.378). Catalysed by L-rhamnose 1-dehydrogenase: BSY18_1707.
  4-Hydroxyisophthalate <=> 3,4-Dihydroxybenzoate. 4-Hydroxyisophthalate + Oxygen + NADH + H+ <=> 3,4-Dihydroxybenzoate + H2O + NAD+ + CO2 (R11197, EC 1.14.13.-). Catalysed by 4-hydroxyisophthalate hydroxylase: BSY18_3477.
  4-Hydroxyisophthalate <=> 3,4-Dihydroxybenzoate. 4-Hydroxyisophthalate + Oxygen + NADPH + H+ <=> 3,4-Dihydroxybenzoate + H2O + NADP+ + CO2 (R11198, EC 1.14.13.-). Catalysed by 4-hydroxyisophthalate hydroxylase: BSY18_3477.
  3,24-Dioxocholest-4-en-26-oyl-CoA <=> 3-Oxochol-4-en-24-oyl-CoA. 3,24-Dioxocholest-4-en-26-oyl-CoA + CoA <=> 3-Oxochol-4-en-24-oyl-CoA + Propanoyl-CoA (R13467, EC 2.3.1.16). Catalysed by acetyl-CoA acyltransferase: BSY18_1521, BSY18_915.
  3,22-Dioxochol-4-en-24-oyl-CoA <=> 3-Oxopregnene-20-carboxyl-CoA. 3,22-Dioxochol-4-en-24-oyl-CoA + CoA <=> 3-Oxopregnene-20-carboxyl-CoA + Acetyl-CoA (R13471, EC 2.3.1.16). Catalysed by acetyl-CoA acyltransferase: BSY18_1521, BSY18_915.
  3-[(3aS,4S,5R,7aS)-5-Hydroxy-7a-methyl-1-oxooctahydro-1H-inden-4-yl]-3-oxopropanoyl-CoA <=> (3aS,4S,5R,7aS)-5-Hydroxy-7a-methyl-1-oxooctahydro-1H-indene-4-carboxyl-CoA + Acetyl-CoA. 3-[(3aS,4S,5R,7aS)-5-Hydroxy-7a-methyl-1-oxooctahydro-1H-inden-4-yl]-3-oxopropanoyl-CoA + CoA <=> (3aS,4S,5R,7aS)-5-Hydroxy-7a-methyl-1-oxooctahydro-1H-indene-4-carboxyl-CoA + Acetyl-CoA (R13479, EC 2.3.1.16). Catalysed by acetyl-CoA acyltransferase: BSY18_1521, BSY18_915.
  9-Carboxy-6-methyl-3,7-dioxononanoyl-CoA <=> 7-Carboxy-4-methyl-5-oxoheptanoyl-CoA. 9-Carboxy-6-methyl-3,7-dioxononanoyl-CoA + CoA <=> 7-Carboxy-4-methyl-5-oxoheptanoyl-CoA + Acetyl-CoA (R13483, EC 2.3.1.16). Catalysed by acetyl-CoA acyltransferase: BSY18_1521, BSY18_915.
  Guanidine <=> Carboxyguanidine. ATP + Guanidine + HCO3- <=> ADP + Orthophosphate + Carboxyguanidine (R13626, EC 6.3.4.26). Catalysed by urea/guanidine carboxylase: uca (BSY18_2816).
  Carboxyguanidine <=> Urea-1-carboxylate. Carboxyguanidine + H2O <=> Urea-1-carboxylate + Ammonia (R13628, EC 3.5.1.140). Catalysed by carboxyguanidine deiminase: BSY18_2814; carboxyguanidine deiminase: BSY18_2815.

[Other genes on the map]
  BSY18_2133: coA-transferase III family protein [K01796; EC 5.1.99.4]
  BSY18_1559: 2Fe-2S iron-sulfur cluster binding domain protein [K04755]
  BSY18_2454: ferredoxin [K04755]
  BSY18_3827: 2Fe-2S iron-sulfur cluster binding domain protein [K04755]
  BSY18_806: 2Fe-2S iron-sulfur cluster binding domain protein [K04755]
  BSY18_3470: enoyl-CoA hydratase/isomerase family protein [K18383; EC 4.1.2.61]

[Modules complete in this genome]
  Pentose phosphate pathway, non-oxidative phase, fructose-6P => ribose-5P (M00007)
  Entner-Doudoroff pathway, glucose-6P => glyceraldehyde-3P + pyruvate (M00008)
  Assimilatory nitrate reduction, nitrate => ammonia (M00531)
  Catechol ortho-cleavage, catechol => 3-oxoadipate (M00568)
  CAM (Crassulacean acid metabolism), dark (M00168)
  CAM (Crassulacean acid metabolism), light (M00169)
